Acarbose and validamycin biosynthesis - Xanthomonas oryzae pv. oryzicola CFBP7342
KEGG pathway xoz00525
Organism: Xanthomonas oryzae pv. oryzicola CFBP7342 (Prokaryotes > Bacteria > other Gammaproteobacteria > Xanthomonas)
Derived from the reference map by orthology, which does not show that the pathway is active here.
Class: Metabolism > Biosynthesis of other secondary metabolites

[Reactions]
  D-Glucose 1-phosphate => dTDP-glucose. dTTP + D-Glucose 1-phosphate <=> Diphosphate + dTDP-glucose (R02328, EC 2.7.7.24). Catalysed by glucose-1-phosphate thymidylyltransferase: BE73_04445.
  dTDP-glucose => dTDP-4-oxo-6-deoxy-D-glucose. dTDP-glucose <=> dTDP-4-oxo-6-deoxy-D-glucose + H2O (R06513, EC 4.2.1.46). Catalysed by dTDP-glucose 4,6-dehydratase: BE73_04440.

[Compounds on the reference map, across all species]
D-Glucose 1-phosphate; dTDP-glucose; dTDP-4-amino-4,6-dideoxy-D-glucose; Acarbose; dTDP-4-oxo-6-deoxy-D-glucose; Validamycin A; 2-epi-5-epi-Valiolone; 2-epi-5-epi-Valiolone 7-phosphate; 5-epi-Valiolone 7-phosphate; 5-epi-Valiolone; 2-Keto-5-epi-valiolone; Valienone; Valienone 7-phosphate; Salbostatin; Cetoniacytone A; Validoxylamine A; alpha-D-Sedoheptulopyranose 7-phosphate; Acarbose 7IV-phosphate; 5-epi-Valiolol 7-phosphate; 1-epi-Valienol 7-phosphate; 1,7-Diphospho-1-epi-valienol; NDP-1-epi-valienol 7-phosphate; dTDP-acarviose-7-phosphate; 1-epi-Valienol 1-phosphate; NDP-1-epi-valienol; Salbostatin 6'-phosphate; Validamine 7-phosphate; Validone 7-phosphate; Validoxylamine A 7'-phosphate; 2-Amino-5-epi-valiolone; 2-Aminovalienone; Cetoniacytone B; Validamycin B; Valienol 1-phosphate; GDP-valienol; Valienol 7-phosphate

[Related pathways]
  Pentose phosphate pathway; Amino sugar and nucleotide sugar metabolism
